eco_cell (igem2016-uoft-drylab/gol_FBA): Transport, Inner Membrane (part 1 of 2)
Organism: Escherichia coli str. K-12 substr. MG1655
332 reactions and 248 genes.

1. 1,2 diacylglycerol transport via flipping (periplasm to cytoplasm, n-C12:0)
   1,2-Diacyl-sn-glycerol (didodecanoyl, n-C12:0) [periplasm] → 1,2-Diacyl-sn-glycerol (didodecanoyl, n-C12:0) [cytoplasm]

2. 1,2 diacylglycerol transport via flipping (periplasm to cytoplasm, n-C14:0)
   1,2-Diacyl-sn-glycerol (ditetradecanoyl, n-C14:0) [periplasm] → 1,2-Diacyl-sn-glycerol (ditetradecanoyl, n-C14:0) [cytoplasm]

3. 1,2 diacylglycerol transport via flipping (periplasm to cytoplasm, n-C14:1)
   1,2-Diacyl-sn-glycerol (ditetradec-7-enoyl, n-C14:1) [periplasm] → 1,2-Diacyl-sn-glycerol (ditetradec-7-enoyl, n-C14:1) [cytoplasm]

4. 1,2 diacylglycerol transport via flipping (periplasm to cytoplasm, n-C16:0)
   1,2-Diacyl-sn-glycerol (dihexadecanoyl, n-C16:0) [periplasm] → 1,2-Diacyl-sn-glycerol (dihexadecanoyl, n-C16:0) [cytoplasm]

5. 1,2 diacylglycerol transport via flipping (periplasm to cytoplasm, n-C16:1)
   1,2-Diacyl-sn-glycerol (dihexadec-9-enoyl, n-C16:1) [periplasm] → 1,2-Diacyl-sn-glycerol (dihexadec-9-enoyl, n-C16:1) [cytoplasm]

6. 1,2 diacylglycerol transport via flipping (periplasm to cytoplasm, n-C18:0)
   1,2-Diacyl-sn-glycerol (dioctadecanoyl, n-C18:0) [periplasm] → 1,2-Diacyl-sn-glycerol (dioctadecanoyl, n-C18:0) [cytoplasm]

7. 1,2 diacylglycerol transport via flipping (periplasm to cytoplasm, n-C18:1)
   1,2-Diacyl-sn-glycerol (dioctadec-11-enoyl, n-C18:1) [periplasm] → 1,2-Diacyl-sn-glycerol (dioctadec-11-enoyl, n-C18:1) [cytoplasm]

8. (R)-Propane-1,2-diol facilitated transport (periplasm)
   (R)-Propane-1,2-diol [periplasm] ⇌ (R)-Propane-1,2-diol [cytoplasm]

9. (S)-Propane-1,2-diol facilitated transport (periplasm)
   (S)-Propane-1,2-diol [periplasm] ⇌ (S)-Propane-1,2-diol [cytoplasm]

10. 1,4-alpha-D-glucan transport via ABC system (periplasm)
   1,4-alpha-D-glucan [periplasm] + H2O [cytoplasm] + ATP [cytoplasm] → H+ [cytoplasm] + 1,4-alpha-D-glucan [cytoplasm] + ADP [cytoplasm] + Phosphate [cytoplasm]
   Genes: malE and malF and malG and malK

11. 2,3-diaminopropionate transport in via proton symport
   2,3-diaminopropionate [periplasm] + H+ [periplasm] → 2,3-diaminopropionate [cytoplasm] + H+ [cytoplasm]

12. 2-Acyl-sn-glycero-3-phosphatidate (n-C12:0) transporter via facilitated diffusion (periplasm)
   2-dodecanoyl-sn-glycerol 3-phosphate [periplasm] → 2-dodecanoyl-sn-glycerol 3-phosphate [cytoplasm]
   Genes: lplT

13. 2-Acyl-sn-glycero-3-phosphatidate (n-C14:0) transporter via facilitated diffusion (periplasm)
   2-tetradecanoyl-sn-glycerol 3-phosphate [periplasm] → 2-tetradecanoyl-sn-glycerol 3-phosphate [cytoplasm]
   Genes: lplT

14. 2-Acyl-sn-glycero-3-phosphatidate (n-C14:1) transporter via facilitated diffusion (periplasm)
   2-tetradec-7-enoyl-sn-glycerol 3-phosphate [periplasm] → 2-tetradec-7-enoyl-sn-glycerol 3-phosphate [cytoplasm]
   Genes: lplT

15. 2-Acyl-sn-glycero-3-phosphatidate (n-C16:0) transporter via facilitated diffusion (periplasm)
   2-hexadecanoyl-sn-glycerol 3-phosphate [periplasm] → 2-hexadecanoyl-sn-glycerol 3-phosphate [cytoplasm]
   Genes: lplT

16. 2-Acyl-sn-glycero-3-phosphatidate (n-C16:1) transporter via facilitated diffusion (periplasm)
   2-hexadec-9-enoyl-sn-glycerol 3-phosphate [periplasm] → 2-hexadec-9-enoyl-sn-glycerol 3-phosphate [cytoplasm]
   Genes: lplT

17. 2-Acyl-sn-glycero-3-phosphatidate (n-C18:0) transporter via facilitated diffusion (periplasm)
   2-octadecanoyl-sn-glycerol 3-phosphate [periplasm] → 2-octadecanoyl-sn-glycerol 3-phosphate [cytoplasm]
   Genes: lplT

18. 2-Acyl-sn-glycero-3-phosphatidate (n-C18:1) transporter via facilitated diffusion (periplasm)
   2-octadec-11-enoyl-sn-glycerol 3-phosphate [periplasm] → 2-octadec-11-enoyl-sn-glycerol 3-phosphate [cytoplasm]
   Genes: lplT

19. 2-Acyl-sn-glycero-3-phosphoethanolamine (n-C12:0) transporter via facilitated diffusion (periplasm)
   2-Acyl-sn-glycero-3-phosphoethanolamine (n-C12:0) [periplasm] → 2-Acyl-sn-glycero-3-phosphoethanolamine (n-C12:0) [cytoplasm]
   Genes: lplT

20. 2-Acyl-sn-glycero-3-phosphoethanolamine (n-C14:0) transporter via facilitated diffusion (periplasm)
   2-Acyl-sn-glycero-3-phosphoethanolamine (n-C14:0) [periplasm] → 2-Acyl-sn-glycero-3-phosphoethanolamine (n-C14:0) [cytoplasm]
   Genes: lplT

21. 2-Acyl-sn-glycero-3-phosphoethanolamine (n-C14:1) transporter via facilitated diffusion (periplasm)
   2-Acyl-sn-glycero-3-phosphoethanolamine (n-C14:1) [periplasm] → 2-Acyl-sn-glycero-3-phosphoethanolamine (n-C14:1) [cytoplasm]
   Genes: lplT

22. 2-Acyl-sn-glycero-3-phosphoethanolamine (n-C16:0) transporter via facilitated diffusion (periplasm)
   2-Acyl-sn-glycero-3-phosphoethanolamine (n-C16:0) [periplasm] → 2-Acyl-sn-glycero-3-phosphoethanolamine (n-C16:0) [cytoplasm]
   Genes: lplT

23. 2-Acyl-sn-glycero-3-phosphoethanolamine (n-C16:1) transporter via facilitated diffusion (periplasm)
   2-Acyl-sn-glycero-3-phosphoethanolamine (n-C16:1) [periplasm] → 2-Acyl-sn-glycero-3-phosphoethanolamine (n-C16:1) [cytoplasm]
   Genes: lplT

24. 2-Acyl-sn-glycero-3-phosphoethanolamine (n-C18:0) transporter via facilitated diffusion (periplasm)
   2-Acyl-sn-glycero-3-phosphoethanolamine (n-C18:0) [periplasm] → 2-Acyl-sn-glycero-3-phosphoethanolamine (n-C18:0) [cytoplasm]
   Genes: lplT

25. 2-Acyl-sn-glycero-3-phosphoethanolamine (n-C18:1) transporter via facilitated diffusion (periplasm)
   2-Acyl-sn-glycero-3-phosphoethanolamine (n-C18:1) [periplasm] → 2-Acyl-sn-glycero-3-phosphoethanolamine (n-C18:1) [cytoplasm]
   Genes: lplT

26. 2-Acyl-sn-glycero-3-phosphoglycerol (n-C12:0) transporter via facilitated diffusion (periplasm)
   2-Acyl-sn-glycero-3-phosphoglycerol (n-C12:0) [periplasm] → 2-Acyl-sn-glycero-3-phosphoglycerol (n-C12:0) [cytoplasm]
   Genes: lplT

27. 2-Acyl-sn-glycero-3-phosphoglycerol (n-C14:0) transporter via facilitated diffusion (periplasm)
   2-Acyl-sn-glycero-3-phosphoglycerol (n-C14:0) [periplasm] → 2-Acyl-sn-glycero-3-phosphoglycerol (n-C14:0) [cytoplasm]
   Genes: lplT

28. 2-Acyl-sn-glycero-3-phosphoglycerol (n-C14:1) transporter via facilitated diffusion (periplasm)
   2-Acyl-sn-glycero-3-phosphoglycerol (n-C14:1) [periplasm] → 2-Acyl-sn-glycero-3-phosphoglycerol (n-C14:1) [cytoplasm]
   Genes: lplT

29. 2-Acyl-sn-glycero-3-phosphoglycerol (n-C16:0) transporter via facilitated diffusion (periplasm)
   2-Acyl-sn-glycero-3-phosphoglycerol (n-C16:0) [periplasm] → 2-Acyl-sn-glycero-3-phosphoglycerol (n-C16:0) [cytoplasm]
   Genes: lplT

30. 2-Acyl-sn-glycero-3-phosphoglycerol (n-C16:1) transporter via facilitated diffusion (periplasm)
   2-Acyl-sn-glycero-3-phosphoglycerol (n-C16:1) [periplasm] → 2-Acyl-sn-glycero-3-phosphoglycerol (n-C16:1) [cytoplasm]
   Genes: lplT

31. 2-Acyl-sn-glycero-3-phosphoglycerol (n-C18:0) transporter via facilitated diffusion (periplasm)
   2-Acyl-sn-glycero-3-phosphoglycerol (n-C18:0) [periplasm] → 2-Acyl-sn-glycero-3-phosphoglycerol (n-C18:0) [cytoplasm]
   Genes: lplT

32. 2-Acyl-sn-glycero-3-phosphoglycerol (n-C18:1) transporter via facilitated diffusion (periplasm)
   2-Acyl-sn-glycero-3-phosphoglycerol (n-C18:1) [periplasm] → 2-Acyl-sn-glycero-3-phosphoglycerol (n-C18:1) [cytoplasm]
   Genes: lplT

33. 3-hydroxypropionate transport via proton symport (periplasm)
   H+ [cytoplasm] + 3-Hydroxypropanoate [cytoplasm] → 3-Hydroxypropanoate [periplasm] + H+ [periplasm]

34. 5-Dehydro-D-gluconate transport via proton symport, reversible (periplasm)
   5-Dehydro-D-gluconate [periplasm] + H+ [periplasm] ⇌ 5-Dehydro-D-gluconate [cytoplasm] + H+ [cytoplasm]
   Genes: idnT

35. 5-Methylthio-D-ribose transport via proton symport (periplasm)
   H+ [cytoplasm] + 5-Methylthio-D-ribose [cytoplasm] → 5-Methylthio-D-ribose [periplasm] + H+ [periplasm]

36. acetoacetate transport via proton symport  (periplasm)
   Acetoacetate [periplasm] + H+ [periplasm] ⇌ H+ [cytoplasm] + Acetoacetate [cytoplasm]
   Genes: atoE

37. acetaldehyde reversible transport (periplasm)
   Acetaldehyde [periplasm] ⇌ Acetaldehyde [cytoplasm]
   Genes: none (spontaneous)

38. N-Acetyl-D-glucosamine transport via PEP:Pyr PTS  (periplasm)
   N-Acetyl-D-glucosamine [periplasm] + Phosphoenolpyruvate [cytoplasm] → N-Acetyl-D-glucosamine 6-phosphate [cytoplasm] + Pyruvate [cytoplasm]
   Genes: (crr and ptsG and ptsH and ptsI) or (nagE and ptsH and ptsI)

39. pyruvate reversible transport via proton symport (periplasm)
   Pyruvate [periplasm] + H+ [periplasm] ⇌ H+ [cytoplasm] + Pyruvate [cytoplasm]

40. N-acetyl-D-mannosamine transport via PTS  (periplasm)
   N-Acetyl-D-mannosamine [periplasm] + Phosphoenolpyruvate [cytoplasm] → N-Acetyl-D-mannosamine 6-phosphate [cytoplasm] + Pyruvate [cytoplasm]
   Genes: manX and manY and manZ and ptsH and ptsI

41. N-acetylmuramate transport via PEP:Pyr PTS (periplasm)
   Phosphoenolpyruvate [cytoplasm] + N-Acetylmuramate [periplasm] → N-acetylmuramate 6-phosphate [cytoplasm] + Pyruvate [cytoplasm]
   Genes: crr and murP and ptsH and ptsI

42. N-acetylneuraminate proton symport (periplasm)
   N-Acetylneuraminate [periplasm] + H+ [periplasm] → N-Acetylneuraminate [cytoplasm] + H+ [cytoplasm]
   Genes: nanT

43. O-Acetyl-L-serine export via facilitated transport
   O-Acetyl-L-serine [cytoplasm] → O-Acetyl-L-serine [periplasm]
   Genes: eamB or eamA

44. acetate reversible transport via proton symport (periplasm)
   Acetate [periplasm] + H+ [periplasm] ⇌ Acetate [cytoplasm] + H+ [cytoplasm]

45. Na+/Acetate symport (periplasm)
   Acetate [periplasm] + Sodium [periplasm] → Sodium [cytoplasm] + Acetate [cytoplasm]
   Genes: actP

46. adenine transport via proton symport (reversible) (periplasm)
   Adenine [periplasm] + H+ [periplasm] ⇌ Adenine [cytoplasm] + H+ [cytoplasm]
   Genes: xanP or adeP

47. adenosine transport in via proton symport (periplasm)
   Adenosine [periplasm] + H+ [periplasm] → Adenosine [cytoplasm] + H+ [cytoplasm]
   Genes: nupG or nupC

48. adenosine transport in via proton symport, reversible (periplasm)
   Adenosine [periplasm] + H+ [periplasm] ⇌ Adenosine [cytoplasm] + H+ [cytoplasm]
   Genes: xapB

49. Adenosylcobalamin transport via ABC system (periplasm)
   Adenosylcobalamin [periplasm] + H2O [cytoplasm] + ATP [cytoplasm] → H+ [cytoplasm] + Adenosylcobalamin [cytoplasm] + ADP [cytoplasm] + Phosphate [cytoplasm]
   Genes: btuC and btuD and btuF

50. 2-oxoglutarate reversible transport via symport (periplasm)
   2-Oxoglutarate [periplasm] + H+ [periplasm] ⇌ 2-Oxoglutarate [cytoplasm] + H+ [cytoplasm]
   Genes: kgtP

51. D-alanyl-D-alanine (DalaDala) transport via ABC system (periplasm)
   D-Alanyl-D-alanine [periplasm] + H2O [cytoplasm] + ATP [cytoplasm] → H+ [cytoplasm] + ADP [cytoplasm] + D-Alanyl-D-alanine [cytoplasm] + Phosphate [cytoplasm]
   Genes: (ddpA and ddpB and ddpC and ddpD and ddpF) or (dppA and dppB and dppC and dppD and dppF)

52. L-alanine transport via ABC system (periplasm)
   H2O [cytoplasm] + L-Alanine [periplasm] + ATP [cytoplasm] → H+ [cytoplasm] + ADP [cytoplasm] + L-Alanine [cytoplasm] + Phosphate [cytoplasm]
   Genes: livF and livG and livH and livJ and livM

53. L-alanine reversible transport via proton symport (periplasm)
   L-Alanine [periplasm] + H+ [periplasm] ⇌ H+ [cytoplasm] + L-Alanine [cytoplasm]

54. L-alanine transport in via proton symport (periplasm)
   L-Alanine [periplasm] + H+ [periplasm] → H+ [cytoplasm] + L-Alanine [cytoplasm]
   Genes: cycA

55. L-alanine transport in via sodium symport (periplasm)
   L-Alanine [periplasm] + Sodium [periplasm] → Sodium [cytoplasm] + L-Alanine [cytoplasm]
   Genes: yaaJ

56. allantoin transport in via proton symport (periplasm)
   Allantoin [periplasm] + H+ [periplasm] ⇌ H+ [cytoplasm] + Allantoin [cytoplasm]
   Genes: allW

57. D-allose transport via ABC system (periplasm)
   D-Allose [periplasm] + H2O [cytoplasm] + ATP [cytoplasm] → H+ [cytoplasm] + D-Allose [cytoplasm] + ADP [cytoplasm] + Phosphate [cytoplasm]
   Genes: alsA and alsB and alsC

58. aerobactin transport via ABC system (periplasm)
   Aerobactin [periplasm] + H2O [cytoplasm] + ATP [cytoplasm] → H+ [cytoplasm] + ADP [cytoplasm] + Aerobactin [cytoplasm] + Phosphate [cytoplasm]
   Genes: fhuB and fhuC and fhuD

59. arbutin transport via PEP:Pyr PTS (periplasm)
   Phosphoenolpyruvate [cytoplasm] + Arbutin [periplasm] → Pyruvate [cytoplasm] + Arbutin 6-phosphate [cytoplasm]
   Genes: (bglF and ptsH and ptsI) or (ascF and ptsH and ptsI)

60. L-ascorbate transport via PEP:Pyr PTS (periplasm)
   Phosphoenolpyruvate [cytoplasm] + L-Ascorbate [periplasm] → L-ascorbate-6-phosphate [cytoplasm] + Pyruvate [cytoplasm]
   Genes: ptsH and ptsI and ulaC and ulaB and ulaA

61. L-asparagine transport via ABC system (periplasm)
   L-Asparagine [periplasm] + H2O [cytoplasm] + ATP [cytoplasm] → H+ [cytoplasm] + ADP [cytoplasm] + L-Asparagine [cytoplasm] + Phosphate [cytoplasm]

62. L-asparagine reversible transport via proton symport (periplasm)
   L-Asparagine [periplasm] + H+ [periplasm] ⇌ L-Asparagine [cytoplasm] + H+ [cytoplasm]
   Genes: ansP

63. arsenite efflux via ATP hydrolysis (periplasm), EC 3.6.3.16
   arsenite [cytoplasm] + H2O [cytoplasm] + ATP [cytoplasm] → H+ [cytoplasm] + arsenite [periplasm] + ADP [cytoplasm] + Phosphate [cytoplasm]
   Genes: arsB

64. L-aspartate transport via ABC system (periplasm), EC 3.6.3.21
   H2O [cytoplasm] + L-Aspartate [periplasm] + ATP [cytoplasm] → H+ [cytoplasm] + ADP [cytoplasm] + L-Aspartate [cytoplasm] + Phosphate [cytoplasm]
   Genes: gltI and gltJ and gltK and gltL

65. L-aspartate transport in via proton symport (periplasm) reversible
   L-Aspartate [periplasm] + H+ [periplasm] ⇌ H+ [cytoplasm] + L-Aspartate [cytoplasm]

66. Aspartate transport via proton symport (2 H) (periplasm)
   L-Aspartate [periplasm] + 2 H+ [periplasm] → 2 H+ [cytoplasm] + L-Aspartate [cytoplasm]
   Genes: dctA

67. L-asparate transport via proton symport (3 H) (periplasm)
   L-Aspartate [periplasm] + 3 H+ [periplasm] → 3 H+ [cytoplasm] + L-Aspartate [cytoplasm]
   Genes: dcuA or dcuB

68. L-aspartate transport in via proton symport (periplasm)
   L-Aspartate [periplasm] + H+ [periplasm] → H+ [cytoplasm] + L-Aspartate [cytoplasm]
   Genes: gltP

69. beta-alanine transport in via proton symport (periplasm)
   beta-Alanine [periplasm] + H+ [periplasm] → beta-Alanine [cytoplasm] + H+ [cytoplasm]
   Genes: cycA

70. Biotin transport via proton symport (periplasm)
   Biotin [periplasm] + H+ [periplasm] → Biotin [cytoplasm] + H+ [cytoplasm]

71. butanesulfonate transport via ABC system (periplasm)
   butanesulfonate [periplasm] + H2O [cytoplasm] + ATP [cytoplasm] → H+ [cytoplasm] + ADP [cytoplasm] + butanesulfonate [cytoplasm] + Phosphate [cytoplasm]
   Genes: (ssuA and ssuB and ssuC) or (tauA and tauB and tauC)

72. Butyrate transport via proton symport, reversible (periplasm)
   Butyrate (n-C4:0) [periplasm] + H+ [periplasm] ⇌ Butyrate (n-C4:0) [cytoplasm] + H+ [cytoplasm]
   Genes: atoE

73. Cobinamide transport via ABC system (uptake, periplasm), EC 3.6.3.33
   H2O [cytoplasm] + Cobinamide [periplasm] + ATP [cytoplasm] → H+ [cytoplasm] + Cobinamide [cytoplasm] + ADP [cytoplasm] + Phosphate [cytoplasm]
   Genes: btuC and btuD and btuF

74. Cob(1)alamin transport via ABC system (periplasm), EC 3.6.3.33
   H2O [cytoplasm] + ATP [cytoplasm] + Cob(I)alamin [periplasm] → H+ [cytoplasm] + ADP [cytoplasm] + Cob(I)alamin [cytoplasm] + Phosphate [cytoplasm]
   Genes: btuC and btuD and btuF

75. L-Cysteinylglycine (Cys-Gly) transport via ABC system (periplasm)
   Cys-Gly [periplasm] + H2O [cytoplasm] + ATP [cytoplasm] → H+ [cytoplasm] + Cys-Gly [cytoplasm] + ADP [cytoplasm] + Phosphate [cytoplasm]
   Genes: dppA and dppB and dppC and dppD and dppF

76. choline transport via ABC system (periplasm)
   H2O [cytoplasm] + Choline [periplasm] + ATP [cytoplasm] → H+ [cytoplasm] + Choline [cytoplasm] + ADP [cytoplasm] + Phosphate [cytoplasm]
   Genes: yehW and yehX and yehY and osmF

77. choline transport via proton symport (periplasm)
   Choline [periplasm] + H+ [periplasm] → H+ [cytoplasm] + Choline [cytoplasm]
   Genes: betT or yeaV

78. chitobiose transport via PEP:Pyr PTS (periplasm)
   Phosphoenolpyruvate [cytoplasm] + N,N'-diacetylchitobiose [periplasm] → diacetylchitobiose-6-phosphate [cytoplasm] + Pyruvate [cytoplasm]
   Genes: ptsI

79. CO2 transporter via diffusion (periplasm)
   CO2 [periplasm] ⇌ CO2 [cytoplasm]
   Genes: none (spontaneous)

80. coprogen transport via ABC system (periplasm)
   coprogen [periplasm] + H2O [cytoplasm] + ATP [cytoplasm] → H+ [cytoplasm] + ADP [cytoplasm] + coprogen [cytoplasm] + Phosphate [cytoplasm]
   Genes: fhuB and fhuC and fhuD

81. L-carnitine transport via ABC system (periplasm)
   L-Carnitine [periplasm] + H2O [cytoplasm] + ATP [cytoplasm] → H+ [cytoplasm] + ADP [cytoplasm] + L-Carnitine [cytoplasm] + Phosphate [cytoplasm]
   Genes: proV and proW and proX

82. L-carnitine outward transport (H+ antiport)
   L-Carnitine [periplasm] + H+ [periplasm] ⇌ H+ [cytoplasm] + L-Carnitine [cytoplasm]
   Genes: proP

83. Carnitine/butyrobetaine antiporter (periplasm)
   L-Carnitine [periplasm] + gamma-butyrobetaine [cytoplasm] → L-Carnitine [cytoplasm] + gamma-butyrobetaine [periplasm]
   Genes: caiT

84. cytosine transport in via proton symport (periplasm)
   H+ [periplasm] + Cytosine [periplasm] → Cytosine [cytoplasm] + H+ [cytoplasm]
   Genes: codB

85. crotonobetaine transport via ABC system (periplasm)
   crotonobetaine [periplasm] + H2O [cytoplasm] + ATP [cytoplasm] → crotonobetaine [cytoplasm] + H+ [cytoplasm] + ADP [cytoplasm] + Phosphate [cytoplasm]
   Genes: proV and proW and proX

86. cronobetaine outward transport (H+ antiport)
   crotonobetaine [periplasm] + H+ [periplasm] ⇌ crotonobetaine [cytoplasm] + H+ [cytoplasm]
   Genes: proP

87. Cyanate transport via proton symport (periplasm)
   Cyanate [periplasm] + H+ [periplasm] → H+ [cytoplasm] + Cyanate [cytoplasm]
   Genes: cynX

88. D-cysteine uptake via ABC system (periplasm)
   H2O [cytoplasm] + D-Cysteine [periplasm] + ATP [cytoplasm] → H+ [cytoplasm] + D-Cysteine [cytoplasm] + ADP [cytoplasm] + Phosphate [cytoplasm]

89. cytidine transport in via proton symport (periplasm)
   Cytidine [periplasm] + H+ [periplasm] → Cytidine [cytoplasm] + H+ [cytoplasm]
   Genes: nupC or nupG

90. cytidine transport in via proton symport, reversible (periplasm)
   Cytidine [periplasm] + H+ [periplasm] ⇌ Cytidine [cytoplasm] + H+ [cytoplasm]
   Genes: xapB

91. D-lactate transport via proton symport (periplasm)
   D-Lactate [periplasm] + H+ [periplasm] ⇌ D-Lactate [cytoplasm] + H+ [cytoplasm]
   Genes: lldP or glcA

92. deoxyadenosine transport in via proton symport (periplasm)
   Deoxyadenosine [periplasm] + H+ [periplasm] → Deoxyadenosine [cytoplasm] + H+ [cytoplasm]
   Genes: nupG or nupC

93. D-alanine transport in via proton symport (periplasm)
   D-Alanine [periplasm] + H+ [periplasm] → D-Alanine [cytoplasm] + H+ [cytoplasm]
   Genes: cycA

94. M-diaminopimelic acid ABC transport (periplasm)
   meso-2,6-Diaminoheptanedioate [periplasm] + H2O [cytoplasm] + ATP [cytoplasm] → H+ [cytoplasm] + meso-2,6-Diaminoheptanedioate [cytoplasm] + ADP [cytoplasm] + Phosphate [cytoplasm]

95. deoxycytidine transport in via proton symport (periplasm)
   Deoxycytidine [periplasm] + H+ [periplasm] → Deoxycytidine [cytoplasm] + H+ [cytoplasm]
   Genes: nupC or nupG

96. 2-dehydro-3-deoxy-D-gluconate transport via proton symport, reversible (periplasm)
   2-Dehydro-3-deoxy-D-gluconate [periplasm] + H+ [periplasm] ⇌ 2-Dehydro-3-deoxy-D-gluconate [cytoplasm] + H+ [cytoplasm]
   Genes: kdgT

97. deoxyguanosine transport in via proton symport (periplasm)
   Deoxyguanosine [periplasm] + H+ [periplasm] → H+ [cytoplasm] + Deoxyguanosine [cytoplasm]
   Genes: nupG

98. Dihydroxyacetone transport via facilitated diffusion (periplasm)
   Dihydroxyacetone [periplasm] ⇌ Dihydroxyacetone [cytoplasm]

99. deoxyinosine transport in via proton symport (periplasm)
   Deoxyinosine [periplasm] + H+ [periplasm] → Deoxyinosine [cytoplasm] + H+ [cytoplasm]
   Genes: nupG

100. Dimethyl sulfoxide transport via diffusion (periplasm)
   Dimethyl sulfoxide [periplasm] ⇌ Dimethyl sulfoxide [cytoplasm]
   Genes: none (spontaneous)

101. D-serine transport in via proton symport (periplasm)
   D-Serine [periplasm] + H+ [periplasm] → D-Serine [cytoplasm] + H+ [cytoplasm]
   Genes: cycA

102. deoxyuridine transport in via proton symport (periplasm)
   Deoxyuridine [periplasm] + H+ [periplasm] → Deoxyuridine [cytoplasm] + H+ [cytoplasm]
   Genes: nupG or nupC

103. ethanolamine transport in via proton symport
   Ethanolamine [periplasm] + H+ [periplasm] → Ethanolamine [cytoplasm] + H+ [cytoplasm]

104. ethanesulfonate transport via ABC system (periplasm)
   H2O [cytoplasm] + ATP [cytoplasm] + ethanesulfonate [periplasm] → H+ [cytoplasm] + ethanesulfonate [cytoplasm] + ADP [cytoplasm] + Phosphate [cytoplasm]
   Genes: ssuA and ssuB and ssuC

105. ethanol reversible transport via diffusion (periplasm)
   Ethanol [periplasm] ⇌ Ethanol [cytoplasm]
   Genes: none (spontaneous)

106. Fructose-6-phosphate transport via phosphate antiport (periplasm)
   D-Fructose 6-phosphate [periplasm] + 2 Phosphate [cytoplasm] → D-Fructose 6-phosphate [cytoplasm] + 2 Phosphate [periplasm]
   Genes: uhpT

107. formaldehyde transport via diffusion (periplasm)
   Formaldehyde [periplasm] ⇌ Formaldehyde [cytoplasm]
   Genes: none (spontaneous)

108. enterochelin transport (secretion)
   Enterochelin [cytoplasm] + H+ [periplasm] → H+ [cytoplasm] + Enterochelin [periplasm]
   Genes: entS

109. Fructoselysine transport via proton symport (periplasm)
   fructoselysine [periplasm] + H+ [periplasm] → fructoselysine [cytoplasm] + H+ [cytoplasm]
   Genes: frlA

110. D-fructuronate transport via proton symport, reversible (periplasm)
   D-Fructuronate [periplasm] + H+ [periplasm] ⇌ H+ [cytoplasm] + D-Fructuronate [cytoplasm]
   Genes: gntP

111. Fructose transport via PEP:Pyr PTS (f6p generating) (periplasm)
   D-Fructose [periplasm] + Phosphoenolpyruvate [cytoplasm] → Pyruvate [cytoplasm] + D-Fructose 6-phosphate [cytoplasm]
   Genes: manX and manY and manZ and ptsH and ptsI

112. D-fructose transport via PEP:Pyr PTS (periplasm)
   D-Fructose [periplasm] + Phosphoenolpyruvate [cytoplasm] → D-Fructose 1-phosphate [cytoplasm] + Pyruvate [cytoplasm]
   Genes: fruA and fruB and ptsH and ptsI

113. L-fucose transport via proton symport (periplasm)
   L-Fucose [periplasm] + H+ [periplasm] ⇌ H+ [cytoplasm] + L-Fucose [cytoplasm]
   Genes: fucP

114. Fumarate transport via proton symport (2 H) (periplasm)
   Fumarate [periplasm] + 2 H+ [periplasm] → 2 H+ [cytoplasm] + Fumarate [cytoplasm]
   Genes: dctA

115. Fumarate transport via proton symport (3 H) (periplasm)
   Fumarate [periplasm] + 3 H+ [periplasm] → 3 H+ [cytoplasm] + Fumarate [cytoplasm]
   Genes: dcuA or dcuB or dcuC

116. sn-glycerol-3-phosphocholine transport via ABC system (periplasm)
   sn-Glycero-3-phosphocholine [periplasm] + H2O [cytoplasm] + ATP [cytoplasm] → H+ [cytoplasm] + ADP [cytoplasm] + sn-Glycero-3-phosphocholine [cytoplasm] + Phosphate [cytoplasm]
   Genes: ugpA and ugpB and ugpC and ugpE

117. sn-glycerol-3-phosphoethanolamine transport via ABC system (periplasm)
   sn-Glycero-3-phosphoethanolamine [periplasm] + H2O [cytoplasm] + ATP [cytoplasm] → H+ [cytoplasm] + ADP [cytoplasm] + sn-Glycero-3-phosphoethanolamine [cytoplasm] + Phosphate [cytoplasm]
   Genes: ugpA and ugpB and ugpC and ugpE

118. sn-glycerol-3-phosphoglycerol transport via ABC system (periplasm)
   H2O [cytoplasm] + ATP [cytoplasm] + Glycerophosphoglycerol [periplasm] → H+ [cytoplasm] + Glycerophosphoglycerol [cytoplasm] + ADP [cytoplasm] + Phosphate [cytoplasm]
   Genes: ugpA and ugpB and ugpC and ugpE

119. sn-glycerol-3-phosphoethanolamine transport via ABC system (periplasm)
   sn-Glycero-3-phospho-1-inositol [periplasm] + H2O [cytoplasm] + ATP [cytoplasm] → H+ [cytoplasm] + sn-Glycero-3-phospho-1-inositol [cytoplasm] + ADP [cytoplasm] + Phosphate [cytoplasm]
   Genes: ugpA and ugpB and ugpC and ugpE

120. sn-glycerol-3-phosphoserine transport via ABC system (periplasm)
   Glycerophosphoserine [periplasm] + H2O [cytoplasm] + ATP [cytoplasm] → H+ [cytoplasm] + ADP [cytoplasm] + Glycerophosphoserine [cytoplasm] + Phosphate [cytoplasm]
   Genes: ugpA and ugpB and ugpC and ugpE

121. Glucose-6-phosphate transport via phosphate antiport (periplasm)
   D-Glucose 6-phosphate [periplasm] + 2 Phosphate [cytoplasm] → D-Glucose 6-phosphate [cytoplasm] + 2 Phosphate [periplasm]
   Genes: uhpT

122. L-galactonate transport via proton symport (periplasm)
   L-Galactonate [periplasm] + H+ [periplasm] → H+ [cytoplasm] + L-Galactonate [cytoplasm]
   Genes: lgoT

123. D-galactonate transport via proton symport (periplasm)
   D-Galactonate [periplasm] + H+ [periplasm] → D-Galactonate [cytoplasm] + H+ [cytoplasm]
   Genes: dgoT

124. D-galactarte transport via proton symport, reversible (periplasm)
   D-Galactarate [periplasm] + H+ [periplasm] ⇌ D-Galactarate [cytoplasm] + H+ [cytoplasm]
   Genes: gudP or garP

125. Galactitol transport via PEP:Pyr PTS (periplasm)
   Galactitol [periplasm] + Phosphoenolpyruvate [cytoplasm] → Galactitol 1-phosphate [cytoplasm] + Pyruvate [cytoplasm]
   Genes: gatA and gatB and gatC and ptsH and ptsI

126. D-galacturonate transport via proton symport, reversible (periplasm)
   D-Galacturonate [periplasm] + H+ [periplasm] ⇌ H+ [cytoplasm] + D-Galacturonate [cytoplasm]
   Genes: exuT

127. D-galactose transport via ABC system (periplasm), EC 3.6.3.17
   H2O [cytoplasm] + ATP [cytoplasm] + D-Galactose [periplasm] → H+ [cytoplasm] + D-Galactose [cytoplasm] + ADP [cytoplasm] + Phosphate [cytoplasm]
   Genes: (mglA and mglB and mglC) or (yjfF and ytfQ and ytfR and ytfT)

128. D-galactose transport in via proton symport (periplasm)
   D-Galactose [periplasm] + H+ [periplasm] → H+ [cytoplasm] + D-Galactose [cytoplasm]
   Genes: galP

129. D-Glucosamine 6-phosphate transport via phosphate antiport (periplasm)
   D-Glucosamine 6-phosphate [periplasm] + 2 Phosphate [cytoplasm] → D-Glucosamine 6-phosphate [cytoplasm] + 2 Phosphate [periplasm]
   Genes: uhpT

130. D-glucosamine transport via PEP:Pyr PTS (periplasm)
   D-Glucosamine [periplasm] + Phosphoenolpyruvate [cytoplasm] → D-Glucosamine 6-phosphate [cytoplasm] + Pyruvate [cytoplasm]
   Genes: manX and manY and manZ and ptsH and ptsI

131. D-gluconate transport via proton symport, reversible (periplasm)
   D-Gluconate [periplasm] + H+ [periplasm] ⇌ H+ [cytoplasm] + D-Gluconate [cytoplasm]
   Genes: gntP or gntU or gntT or idnT

132. D-glucarate transport via proton symport, reversible (periplasm)
   D-Glucarate [periplasm] + H+ [periplasm] ⇌ H+ [cytoplasm] + D-Glucarate [cytoplasm]
   Genes: garP or gudP

133. D-glucuronate transport via proton symport, reversible (periplasm)
   D-Glucuronate [periplasm] + H+ [periplasm] ⇌ H+ [cytoplasm] + D-Glucuronate [cytoplasm]
   Genes: kdgT or exuT

134. D-glucose transport via ABC system (periplasm), EC 3.6.3.17
   D-Glucose [periplasm] + H2O [cytoplasm] + ATP [cytoplasm] → H+ [cytoplasm] + ADP [cytoplasm] + D-Glucose [cytoplasm] + Phosphate [cytoplasm]
   Genes: mglA and mglB and mglC

135. D-glucose transport via PEP:Pyr PTS (periplasm)
   D-Glucose [periplasm] + Phosphoenolpyruvate [cytoplasm] → Pyruvate [cytoplasm] + D-Glucose 6-phosphate [cytoplasm]
   Genes: (crr and malX and ptsH and ptsI) or (crr and ptsG and ptsH and ptsI) or (manX and manY and manZ and ptsH and ptsI)

136. D-glucose transport in via proton symport (periplasm)
   D-Glucose [periplasm] + H+ [periplasm] → D-Glucose [cytoplasm] + H+ [cytoplasm]
   Genes: galP

137. L-glutamine transport via ABC system (periplasm), EC 3.6.3.21
   H2O [cytoplasm] + L-Glutamine [periplasm] + ATP [cytoplasm] → H+ [cytoplasm] + L-Glutamine [cytoplasm] + ADP [cytoplasm] + Phosphate [cytoplasm]
   Genes: glnH and glnP and glnQ

138. L-glutamate transport via ABC system (periplasm), EC 3.6.3.21
   L-Glutamate [periplasm] + H2O [cytoplasm] + ATP [cytoplasm] → L-Glutamate [cytoplasm] + H+ [cytoplasm] + ADP [cytoplasm] + Phosphate [cytoplasm]
   Genes: gltI and gltJ and gltK and gltL

139. 4-aminobutyrate/glutamate antiport (periplasm)
   4-Aminobutanoate [cytoplasm] + L-Glutamate [periplasm] ⇌ L-Glutamate [cytoplasm] + 4-Aminobutanoate [periplasm]
   Genes: gadC

140. 4-aminobutyrate transport in via proton symport (periplasm)
   4-Aminobutanoate [periplasm] + H+ [periplasm] → 4-Aminobutanoate [cytoplasm] + H+ [cytoplasm]
   Genes: gabP

141. L-glutamate transport via proton symport, reversible (periplasm)
   L-Glutamate [periplasm] + H+ [periplasm] ⇌ H+ [cytoplasm] + L-Glutamate [cytoplasm]
   Genes: gltP

142. Na+/glutamate symport (periplasm)
   L-Glutamate [periplasm] + Sodium [periplasm] → Sodium [cytoplasm] + L-Glutamate [cytoplasm]
   Genes: gltS

143. Glyceraldehyde facilitated diffusion (periplasm)
   D-Glyceraldehyde [periplasm] ⇌ D-Glyceraldehyde [cytoplasm]
   Genes: glpF

144. Glycine betaine transport via ABC system (periplasm)
   H2O [cytoplasm] + Glycine betaine [periplasm] + ATP [cytoplasm] → H+ [cytoplasm] + Glycine betaine [cytoplasm] + ADP [cytoplasm] + Phosphate [cytoplasm]
   Genes: yehW and yehX and yehY and osmF

145. Glycine betaine transport via proton symport (periplasm)
   Glycine betaine [periplasm] + H+ [periplasm] → H+ [cytoplasm] + Glycine betaine [cytoplasm]
   Genes: yeaV or proP

146. sn-Glycerol 2-phosphate transport via ABC system (periplasm)
   Glycerol 2-phosphate [periplasm] + H2O [cytoplasm] + ATP [cytoplasm] → H+ [cytoplasm] + Glycerol 2-phosphate [cytoplasm] + ADP [cytoplasm] + Phosphate [cytoplasm]
   Genes: ugpA and ugpB and ugpC and ugpE

147. sn-Glycerol 3-phosphate transport via ABC system (periplasm), EC 3.6.3.20
   Glycerol 3-phosphate [periplasm] + H2O [cytoplasm] + ATP [cytoplasm] → H+ [cytoplasm] + Glycerol 3-phosphate [cytoplasm] + ADP [cytoplasm] + Phosphate [cytoplasm]
   Genes: ugpA and ugpB and ugpC and ugpE

148. Glycerol-3-phosphate : phosphate antiporter (periplasm)
   Phosphate [cytoplasm] + Glycerol 3-phosphate [periplasm] → Glycerol 3-phosphate [cytoplasm] + Phosphate [periplasm]
   Genes: glpT

149. D-glycerate transport via proton symport, reversible (periplasm)
   (R)-Glycerate [periplasm] + H+ [periplasm] ⇌ H+ [cytoplasm] + (R)-Glycerate [cytoplasm]
   Genes: gudP or garP

150. glycolate transport via proton symport, reversible (periplasm)
   Glycolate [periplasm] + H+ [periplasm] ⇌ H+ [cytoplasm] + Glycolate [cytoplasm]
   Genes: lldP or glcA

151. glycolate transport via sodium symport (periplasm)
   Sodium [periplasm] + Glycolate [periplasm] → Glycolate [cytoplasm] + Sodium [cytoplasm]
   Genes: actP

152. glycerol transport via channel (periplasm)
   Glycerol [cytoplasm] ⇌ Glycerol [periplasm]
   Genes: glpF (can also be spontaneous)

153. glycine transport in via proton symport (periplasm)
   Glycine [periplasm] + H+ [periplasm] → Glycine [cytoplasm] + H+ [cytoplasm]
   Genes: cycA or yeaV

154. glycine reversible transport via proton symport (periplasm)
   Glycine [periplasm] + H+ [periplasm] ⇌ Glycine [cytoplasm] + H+ [cytoplasm]

155. glycine transport in via sodium symport (periplasm)
   Glycine [periplasm] + Sodium [periplasm] → Sodium [cytoplasm] + Glycine [cytoplasm]
   Genes: yaaJ

156. guanosine transport in via proton symport (periplasm)
   Guanosine [periplasm] + H+ [periplasm] → H+ [cytoplasm] + Guanosine [cytoplasm]
   Genes: nupG

157. guanine transport in via proton symport (periplasm)
   Guanine [periplasm] + H+ [periplasm] → Guanine [cytoplasm] + H+ [cytoplasm]
   Genes: xanP

158. Guanine transport via diffusion (periplasm)
   Guanine [periplasm] ⇌ Guanine [cytoplasm]

159. H2O transport via diffusion (periplasm)
   H2O [periplasm] ⇌ H2O [cytoplasm]
   Genes: aqpZ (can also be spontaneous)

160. h2s transport (periplasm)
   Hydrogen sulfide [cytoplasm] → Hydrogen sulfide [periplasm]
   Genes: none (spontaneous)

161. hydrogen transport diffusion (periplasm)
   H2 [periplasm] ⇌ H2 [cytoplasm]
   Genes: none (spontaneous)

162. 3-hydroxycinnamic acid transport via proton symport, reversible (periplasm)
   3-hydroxycinnamic acid [periplasm] + H+ [periplasm] ⇌ 3-hydroxycinnamic acid [cytoplasm] + H+ [cytoplasm]
   Genes: mhpT

163. hexanoate transport via proton symport, reversible (periplasm)
   Hexanoate (n-C6:0) [periplasm] + H+ [periplasm] ⇌ Hexanoate (n-C6:0) [cytoplasm] + H+ [cytoplasm]
   Genes: atoE

164. L-histidine transport via ABC system (periplasm), EC 3.6.3.21
   L-Histidine [periplasm] + H2O [cytoplasm] + ATP [cytoplasm] → H+ [cytoplasm] + ADP [cytoplasm] + L-Histidine [cytoplasm] + Phosphate [cytoplasm]
   Genes: hisJ and hisM and hisP and hisQ

165. L-histidine reversible transport via proton symport (periplasm)
   L-Histidine [periplasm] + H+ [periplasm] ⇌ H+ [cytoplasm] + L-Histidine [cytoplasm]
   Genes: aroP

166. L-homoserineserine efflux via proton symport
   L-Homoserine [cytoplasm] + H+ [periplasm] → H+ [cytoplasm] + L-Homoserine [periplasm]
   Genes: rhtA or rhtB

167. 3-(3-hydroxyphenyl)propionate transport via proton symport, reversible (periplasm)
   3-(3-hydroxy-phenyl)propionate [periplasm] + H+ [periplasm] ⇌ 3-(3-hydroxy-phenyl)propionate [cytoplasm] + H+ [cytoplasm]
   Genes: mhpT

168. Hypoxanthine transport (periplasm)
   Hypoxanthine [periplasm] ⇌ Hypoxanthine [cytoplasm]

169. L-idonate transport via proton symport, reversible (periplasm), EC 3.6.3
   L-Idonate [periplasm] + H+ [periplasm] ⇌ H+ [cytoplasm] + L-Idonate [cytoplasm]
   Genes: idnT

170. L-isoleucine transport via ABC system (periplasm)
   L-Isoleucine [periplasm] + H2O [cytoplasm] + ATP [cytoplasm] → H+ [cytoplasm] + ADP [cytoplasm] + L-Isoleucine [cytoplasm] + Phosphate [cytoplasm]
   Genes: livF and livG and livH and livJ and livM

171. L-isoleucine reversible transport via proton symport (periplasm)
   L-Isoleucine [periplasm] + H+ [periplasm] ⇌ H+ [cytoplasm] + L-Isoleucine [cytoplasm]
   Genes: brnQ

172. Na+/myo-inositol symporter (periplasm)
   myo-Inositol [periplasm] + Sodium [periplasm] → myo-Inositol [cytoplasm] + Sodium [cytoplasm]
   Genes: yidK